SRR9219895.asm1 (Gibbons-Lab/2021_microbiome_course_data): Iron uptake and metabolism
Organism: an organism or community that the file does not name
8 reactions and 4 genes.
The model file names no subsystems; reactions are grouped by the subsystem or pathway that their identifiers have in BiGG, VMH, KEGG or MetaCyc, so a group may be only a fragment of its pathway.

1. Carboxymycobactin secretion  to periplasm
   Carboxymycobactin T (R=8 carbon, final carbon is carboxyl group) [cytosol] + H+ [periplasm] => Carboxymycobactin T (R=8 carbon, final carbon is carboxyl group) [periplasm] + H+ [cytosol]

2. Carboxymycobactin secretion  to extracellular
   Carboxymycobactin T (R=8 carbon, final carbon is carboxyl group) [periplasm] + H+ [periplasm] => Carboxymycobactin T (R=8 carbon, final carbon is carboxyl group) [extracellular space] + H+ [cytosol]

3. Iron transport from ferric dicitrate via ABC system  periplasm
   ATP [cytosol] + Fe(III)dicitrate [periplasm] + H2O [cytosol] => ADP [cytosol] + Fe(III)dicitrate [cytosol] + H+ [cytosol] + Phosphate [cytosol]
   Genes: k141_171_65 or k141_95_54 or (k141_95_52 and k141_95_54)

4. Ferric dicitrate chelation
   2 Citrate + Iron (Fe3+) <=> Fe(III)dicitrate  (cytosol)
   Genes: none (spontaneous)

5. Ferrypioverdine  Pputida specific  Ton dependent transport
   Ferrypyoverdine P putida KT2440 specific [extracellular space] + H+ [periplasm] => Ferrypyoverdine P putida KT2440 specific [periplasm] + H+ [cytosol]

6. Ferrypyoverdine  dissociation reduction  Pputida specific
   2 Ferrypyoverdine P putida KT2440 specific + Reduced pyrroloquinoline-quinone <=> 2 Fe2+ + 2 H+ + Pyrroloquinoline-quinone + 2 Pyoverdine P putida specific  (periplasm)

7. Pyoverdine export system
   ATP [cytosol] + H2O [cytosol] + Pyoverdine P putida specific [periplasm] => ADP [cytosol] + H+ [cytosol] + Phosphate [cytosol] + Pyoverdine P putida specific [extracellular space]
   Genes: k141_130_23

8. Ferripyoverdine complex formation  P putida KT2440 specific
   Iron (Fe3+) + Pyoverdine P putida specific <=> Ferrypyoverdine P putida KT2440 specific  (extracellular space)
   Genes: none (spontaneous)